Cell Wall/Membrane/Envelope Metabolism in an organism or community that the file does not name
Subsystem of GCF_012317185.1 (pascalaldo/bigg_models_data), a genome-scale metabolic model of an organism or community that the file does not name. It holds 3 reactions and 3 genes.
The model file names no subsystems; reactions are grouped by the subsystem or pathway that their identifiers have in BiGG, VMH, KEGG or MetaCyc, so a group may be only a fragment of its pathway.

1. Myo-inositol 1-phosphatase (MI1PP_1)
   H2O + 1D-myo-Inositol 1-phosphate -> Myo-Inositol + Phosphate  (cytosol)
   Genes: CLOINNGCF_012317185_15785

2. UDP-N-acetylglucosamine diphosphorylase (UAGDP_1)
   N-Acetyl-D-glucosamine 1-phosphate + UTP + H+ -> Diphosphate + UDP-N-acetyl-D-glucosamine  (cytosol)
   Genes: CLOINNGCF_012317185_00650

3. UDP-N-acetylglucosamine 1-carboxyvinyltransferase (UAGCVT_1)
   Phosphoenolpyruvate + UDP-N-acetyl-D-glucosamine -> Phosphate + UDP-N-acetyl-3-O-(1-carboxyvinyl)-D-glucosamine  (cytosol)
   Genes: CLOINNGCF_012317185_00760